Pathway: Biosynthesis of secondary metabolites - Geobacter sulfurreducens PCA (part 2 of 2)
KEGG pathway gsu01110
Organism: Geobacter sulfurreducens PCA (Prokaryotes > Bacteria > Thermodesulfobacteriota > Geobacter)
Projected from a reference pathway through KEGG orthologs, so not all of it need apply to this organism.

[Further reactions]
  Acetyl-CoA <=> Malonyl-CoA. ATP + Acetyl-CoA + HCO3- <=> ADP + Orthophosphate + Malonyl-CoA (R00742, EC 6.4.1.2). Catalysed by acetyl-CoA carboxylase, biotin carboxylase subunit: accC (GSU2019); acetyl-CoA carboxylase carboxyl transferase subunit alpha: accA (GSU1402); acetyl-CoA carboxylase carboxyl transferase subunit beta: accD (GSU2370); acetyl-CoA carboxylase biotin carboxyl carrier protein: accB (GSU2020).
  Malonyl-CoA <=> Dodecanoyl-[acyl-carrier protein]. Malonyl-CoA + Acetyl-CoA <=> Dodecanoyl-[acyl-carrier protein] (R11671). Catalysed by 3-oxoacyl-[acyl-carrier protein] reductase: fabG-1 (GSU0461), fabG-2 (GSU1603); enoyl-[acyl-carrier protein] reductase I: fabI (GSU1008); [acyl-carrier-protein] S-malonyltransferase: fabD-2.
  L-Aspartate <=> Oxaloacetate. L-Aspartate + 2-Oxoglutarate <=> Oxaloacetate + L-Glutamate (R00355, EC 2.6.1.1). Catalysed by aspartate aminotransferase: GSU1242; aspartate aminotransferase: GSU1061.
  Pyruvate <=> Phosphoenolpyruvate. ATP + Pyruvate + H2O <=> AMP + Phosphoenolpyruvate + Orthophosphate (R00199, EC 2.7.9.2). Catalysed by pyruvate, water dikinase: ppsA (GSU0803).
  Pyruvate <=> Phosphoenolpyruvate. ATP + Pyruvate <=> ADP + Phosphoenolpyruvate (R00200, EC 2.7.1.40). Catalysed by pyruvate kinase: pyk (GSU3331).
  Pyruvate <=> Acetyl-CoA. Pyruvate + CoA + NAD+ <=> Acetyl-CoA + CO2 + NADH + H+ (R00209, EC 1.2.1.104). Catalysed by pyruvate dehydrogenase E1 component subunit alpha: pdhA (GSU2443), bkdA (GSU2654); pyruvate dehydrogenase E1 component subunit beta: pdhB (GSU2436), bkdB (GSU2655); dihydrolipoyl dehydrogenase: lpdA-1, lpdA-2; pyruvate dehydrogenase E2 component (dihydrolipoyllysine-residue acetyltransferase): aceF (GSU2435), bkdF (GSU2656).
  Pyruvate <=> Acetyl-CoA. 2 Reduced ferredoxin + Acetyl-CoA + CO2 + 2 H+ <=> 2 Oxidized ferredoxin + Pyruvate + CoA (R01196, EC 1.2.7.1, 1.2.7.11). Catalysed by 2-oxoglutarate/2-oxoacid ferredoxin oxidoreductase subunit alpha: korA (GSU1468), vorA (GSU1861); 2-oxoglutarate/2-oxoacid ferredoxin oxidoreductase subunit beta: korB (GSU1469), vorB (GSU1860); pyruvate-ferredoxin/flavodoxin oxidoreductase: por (GSU0097).
  Oxaloacetate <=> Phosphoenolpyruvate. GTP + Oxaloacetate <=> GDP + Phosphoenolpyruvate + CO2 (R00431, EC 4.1.1.32). Catalysed by phosphoenolpyruvate carboxykinase (GTP): pckA (GSU3385).
  Oxaloacetate <=> Phosphoenolpyruvate. ITP + Oxaloacetate <=> IDP + Phosphoenolpyruvate + CO2 (R00726, EC 4.1.1.32). Catalysed by phosphoenolpyruvate carboxykinase (GTP): pckA.
  4-Coumarate <=> 4-Hydroxystyrene. 4-Coumarate <=> 4-Hydroxystyrene + CO2 (R02952, EC 4.1.1.102). Catalysed by flavin prenyltransferase: GSU0440.
  Sinapyl alcohol <=> Syringyl lignin (R03919, EC 1.11.1.21). Catalysed by catalase-peroxidase: katG (GSU2100).
  L-Tyrosine <=> 3-(4-Hydroxyphenyl)pyruvate. L-Tyrosine + 2-Oxoglutarate <=> 3-(4-Hydroxyphenyl)pyruvate + L-Glutamate (R00734, EC 2.6.1.1, 2.6.1.9). Catalysed by aspartate aminotransferase: GSU1242; histidinol-phosphate aminotransferase: hisC; aspartate aminotransferase: GSU1061.
  Coniferyl alcohol <=> Guaiacyl lignin (R02596, EC 1.11.1.21). Catalysed by catalase-peroxidase: katG.
  4-Coumaryl alcohol <=> p-Hydroxyphenyl lignin (R04007, EC 1.11.1.21). Catalysed by catalase-peroxidase: katG.
  Dimethylallyl diphosphate <=> tRNA containing 6-isopentenyladenosine. Dimethylallyl diphosphate + tRNA adenine <=> Diphosphate + tRNA containing 6-isopentenyladenosine (R01122, EC 2.5.1.75). Catalysed by tRNA dimethylallyltransferase: miaA (GSU2000).
  Dimethylallyl diphosphate <=> 1-Hydroxy-2-methyl-2-butenyl 4-diphosphate. Dimethylallyl diphosphate + 2 Oxidized ferredoxin + H2O <=> 1-Hydroxy-2-methyl-2-butenyl 4-diphosphate + 2 Reduced ferredoxin + 2 H+ (R08210, EC 1.17.7.4). Catalysed by 4-hydroxy-3-methylbut-2-en-1-yl diphosphate reductase: ispH.
  Chorismate <=> 3-[(1-Carboxyvinyl)oxy]benzoate. Chorismate <=> 3-[(1-Carboxyvinyl)oxy]benzoate + H2O (R10666, EC 4.2.1.151). Catalysed by chorismate dehydratase: mqnA (GSU2017).
  3-[(1-Carboxyvinyl)oxy]benzoate <=> 6-Amino-6-deoxyfutalosine. S-Adenosyl-L-methionine + 3-[(1-Carboxyvinyl)oxy]benzoate + H2O <=> 6-Amino-6-deoxyfutalosine + L-Methionine + HCO3- (R10667, EC 2.5.1.120). Catalysed by aminodeoxyfutalosine synthase: mqnC-2 (GSU0441).
  Dehypoxanthine futalosine <=> Cyclic dehypoxanthine futalosine. Dehypoxanthine futalosine + S-Adenosyl-L-methionine <=> Cyclic dehypoxanthine futalosine + 5'-Deoxyadenosine + L-Methionine (R08588, EC 1.21.98.1). Catalysed by cyclic dehypoxanthinyl futalosine synthase: mqnC-1 (GSU0442).
  Cyclic dehypoxanthine futalosine <=> 1,4-Dihydroxy-6-naphthoate. Cyclic dehypoxanthine futalosine <=> 1,4-Dihydroxy-6-naphthoate + Glycerone (R08589, EC 4.1.99.29). Catalysed by 5,8-dihydroxy-2-naphthoate synthase: mqnD (GSU0454).
  Menaquinone <=> Menaquinol. Menaquinone + H+ + NADH <=> Menaquinol + NAD+ (R02964, EC 1.6.5.2). Catalysed by NAD(P)H dehydrogenase (quinone): wrbA (GSU0804).
  6-Amino-6-deoxyfutalosine <=> Futalosine. 6-Amino-6-deoxyfutalosine + H2O <=> Futalosine + Ammonia (R10695, EC 3.5.4.40). Catalysed by aminodeoxyfutalosine deaminase: GSU1708.
  Futalosine <=> Dehypoxanthine futalosine. Futalosine + H2O <=> Dehypoxanthine futalosine + Hypoxanthine (R08587, EC 3.2.2.26). Catalysed by futalosine hydrolase: mqnB (GSU0453).
  Phylloquinol <=> Phylloquinone. Phylloquinone + NADH + H+ <=> Phylloquinol + NAD+ (R03816, EC 1.6.5.2). Catalysed by NAD(P)H dehydrogenase (quinone): wrbA.
  2-Oxoglutarate <=> Succinyl-CoA. 2 Reduced ferredoxin + Succinyl-CoA + CO2 + 2 H+ <=> 2 Oxidized ferredoxin + 2-Oxoglutarate + CoA (R01197, EC 1.2.7.11, 1.2.7.3). Catalysed by 2-oxoglutarate/2-oxoacid ferredoxin oxidoreductase subunit alpha: korA, vorA; 2-oxoglutarate/2-oxoacid ferredoxin oxidoreductase subunit beta: korB, vorB; 2-oxoglutarate ferredoxin oxidoreductase subunit delta: korD (GSU1467), vorD (GSU1862); 2-oxoglutarate ferredoxin oxidoreductase subunit gamma: korC (GSU1470), vorC (GSU1859).
  2-Oxoglutarate <=> Succinyl-CoA. 2-Oxoglutarate + CoA + NAD+ <=> Succinyl-CoA + CO2 + NADH + H+ (R08549, EC 1.2.1.105). Catalysed by 2-oxoglutarate dehydrogenase E1 component: sucA (GSU2449); dihydrolipoyl dehydrogenase: lpdA-1, lpdA-2; 2-oxoglutarate dehydrogenase E2 component (dihydrolipoamide succinyltransferase): sucB (GSU2448).
  L-Glutamate <=> 2-Oxoglutarate. 2 L-Glutamate + NADP+ <=> L-Glutamine + 2-Oxoglutarate + NADPH + H+ (R00114, EC 1.4.1.13). Catalysed by glutamate synthase (NADPH) large chain: gltS (GSU3450); glutamate synthase (NADPH) small chain: nfnA (GSU3057).
  L-Glutamate <=> L-Glutamyl 5-phosphate. ATP + L-Glutamate <=> ADP + L-Glutamyl 5-phosphate (R00239, EC 2.7.2.11). Catalysed by glutamate 5-kinase: proB (GSU3212).
  L-Glutamate <=> N-Acetyl-L-glutamate. Acetyl-CoA + L-Glutamate <=> CoA + N-Acetyl-L-glutamate (R00259, EC 2.3.1.1). Catalysed by amino-acid N-acetyltransferase: argA (GSU2061); glutamate N-acetyltransferase / amino-acid N-acetyltransferase: argJ (GSU2049).
  N-Acetyl-L-glutamate <=> N-Acetyl-L-glutamate 5-phosphate. ATP + N-Acetyl-L-glutamate <=> ADP + N-Acetyl-L-glutamate 5-phosphate (R02649, EC 2.7.2.8). Catalysed by acetylglutamate kinase: argB (GSU0150).
  Uroporphyrinogen I <=> Coproporphyrinogen I. Uroporphyrinogen I <=> Coproporphyrinogen I + 4 CO2 (R04972, EC 4.1.1.37). Catalysed by uroporphyrinogen decarboxylase: hemE.
  Coproporphyrinogen III <=> Coproporphyrin III. Coproporphyrinogen III + 3 Oxygen <=> Coproporphyrin III + 3 Hydrogen peroxide (R04178, EC 1.3.3.15). Catalysed by protoporphyrinogen/coproporphyrinogen III oxidase: hemY.
  13(1)-Oxo-magnesium-protoporphyrin IX 13-monomethyl ester <=> Divinylprotochlorophyllide. 13(1)-Oxo-magnesium-protoporphyrin IX 13-monomethyl ester + S-Adenosyl-L-methionine <=> Divinylprotochlorophyllide + 5'-Deoxyadenosine + L-Methionine (R06270, EC 1.21.98.3). Catalysed by anaerobic magnesium-protoporphyrin IX monomethyl ester cyclase: GSU2888.
  13(1)-Hydroxy-magnesium-protoporphyrin IX 13-monomethyl ester <=> 13(1)-Oxo-magnesium-protoporphyrin IX 13-monomethyl ester. 13(1)-Hydroxy-magnesium-protoporphyrin IX 13-monomethyl ester + S-Adenosyl-L-methionine <=> 13(1)-Oxo-magnesium-protoporphyrin IX 13-monomethyl ester + 5'-Deoxyadenosine + L-Methionine (R06269, EC 1.21.98.3). Catalysed by anaerobic magnesium-protoporphyrin IX monomethyl ester cyclase: GSU2888.
  Magnesium protoporphyrin monomethyl ester <=> 13(1)-Hydroxy-magnesium-protoporphyrin IX 13-monomethyl ester. Magnesium protoporphyrin monomethyl ester + S-Adenosyl-L-methionine + H2O <=> 13(1)-Hydroxy-magnesium-protoporphyrin IX 13-monomethyl ester + 5'-Deoxyadenosine + L-Methionine (R06268, EC 1.21.98.3). Catalysed by anaerobic magnesium-protoporphyrin IX monomethyl ester cyclase: GSU2888.
  Heme <=> Heme O. Heme + H2O + trans,trans-Farnesyl diphosphate <=> Heme O + Diphosphate (R07411, EC 2.5.1.141). Catalysed by heme o synthase: ctaB (GSU0223).
  3-Phospho-D-glycerate <=> 3-Phospho-D-glyceroyl phosphate. ATP + 3-Phospho-D-glycerate <=> ADP + 3-Phospho-D-glyceroyl phosphate (R01512, EC 2.7.2.3). Catalysed by phosphoglycerate kinase: pgk (GSU3628).
  3-Phospho-D-glycerate <=> 3-Phosphonooxypyruvate. 3-Phospho-D-glycerate + NAD+ <=> 3-Phosphonooxypyruvate + NADH + H+ (R01513, EC 1.1.1.95). Catalysed by D-3-phosphoglycerate dehydrogenase / 2-oxoglutarate reductase: serA (GSU1198).
  L-Serine <=> Pyruvate. L-Serine <=> Pyruvate + Ammonia (R00220, EC 4.3.1.19). Catalysed by threonine dehydratase: tdcB (GSU0486).
  L-Cystathionine <=> L-Homocysteine. L-Cystathionine + H2O <=> L-Homocysteine + Ammonia + Pyruvate (R01286, EC 4.4.1.13). Catalysed by cysteine-S-conjugate beta-lyase: metC-1 (GSU0944), metC-2 (GSU0945).
  L-Homocysteine <=> L-Methionine. 5-Methyltetrahydrofolate + L-Homocysteine <=> Tetrahydrofolate + L-Methionine (R00946, EC 2.1.1.13). Catalysed by 5-methyltetrahydrofolate--homocysteine methyltransferase: metH (GSU2921); methionine synthase / methylenetetrahydrofolate reductase (NADH): metF-2 (GSU2974).
  2-(2'-Methylthio)ethylmalic acid <=> 3-(2'-Methylthio)ethylmalic acid (R08620, EC 4.2.1.170). Catalysed by 3-isopropylmalate/(R)-2-methylmalate dehydratase large subunit: leuC.
  2-Oxo-5-methylthiopentanoic acid <=> Homomethionine. 2-Oxo-5-methylthiopentanoic acid + L-Amino acid <=> Homomethionine + 2-Oxo acid (R08622, EC 2.6.1.-). Catalysed by branched-chain amino acid aminotransferase: ilvE.
  2-Phospho-D-glycerate <=> Phosphoenolpyruvate. 2-Phospho-D-glycerate <=> Phosphoenolpyruvate + H2O (R00658, EC 4.2.1.11). Catalysed by enolase 1/2/3: eno (GSU2286).
  2-Phospho-D-glycerate <=> 3-Phospho-D-glycerate (R01518, EC 5.4.2.11, 5.4.2.12). Catalysed by 2,3-bisphosphoglycerate-dependent phosphoglycerate mutase: gpmA (GSU1612); 2,3-bisphosphoglycerate-independent phosphoglycerate mutase: gpmI (GSU3207); 2,3-bisphosphoglycerate-independent phosphoglycerate mutase: GSU1818.
  Ammonia <=> Carbamoyl phosphate. ATP + Ammonia + HCO3- <=> ADP + Carbamoyl phosphate + H2O (R00150, EC 2.7.2.2). Catalysed by carbamate kinase: cpkA (GSU2487).
  Ammonia <=> L-Glutamine. L-Glutamine + H2O <=> L-Glutamate + Ammonia (R00256, EC 3.5.1.2, 6.3.5.5). Catalysed by carbamoyl-phosphate synthase large subunit: carB; carbamoyl-phosphate synthase small subunit: carA; phosphoribosylformylglycinamidine synthase subunit PurQ / glutaminase: purQ (GSU1635).
  L-Proline <=> (S)-1-Pyrroline-5-carboxylate. L-Proline + NAD+ <=> (S)-1-Pyrroline-5-carboxylate + NADH + H+ (R01248, EC 1.5.1.2). Catalysed by pyrroline-5-carboxylate reductase: proC (GSU2541).
  L-Proline <=> (S)-1-Pyrroline-5-carboxylate. L-Proline + NADP+ <=> (S)-1-Pyrroline-5-carboxylate + NADPH + H+ (R01251, EC 1.5.1.2). Catalysed by pyrroline-5-carboxylate reductase: proC.
  L-Proline <=> (S)-1-Pyrroline-5-carboxylate. L-Proline + Quinone <=> (S)-1-Pyrroline-5-carboxylate + Hydroquinone (R01253, EC 1.5.5.2). Catalysed by RHH-type transcriptional regulator, proline utilization regulon repressor / proline dehydrogenase / delta 1-pyrroline-5-carboxylate dehydrogenase: putA (GSU3395).
  ATP + Glycerol <=> ADP + sn-Glycerol 3-phosphate (R00847, EC 2.7.1.30). Catalysed by glycerol kinase: glpK (GSU2762).
  CDP-diacylglycerol <=> Phosphatidylserine. CDP-diacylglycerol + L-Serine <=> CMP + Phosphatidylserine (R01800, EC 2.7.8.8). Catalysed by CDP-diacylglycerol---serine O-phosphatidyltransferase: pssA (GSU1907).
  Phosphatidylserine <=> Phosphatidylethanolamine. Phosphatidylserine <=> Phosphatidylethanolamine + CO2 (R02055, EC 4.1.1.65). Catalysed by phosphatidylserine decarboxylase: GSU1908.
  Phosphatidate <=> CDP-diacylglycerol. CTP + Phosphatidate <=> Diphosphate + CDP-diacylglycerol (R01799, EC 2.7.7.41). Catalysed by phosphatidate cytidylyltransferase: cdsA (GSU1916).
  Phosphatidate <=> 1-Acyl-sn-glycerol 3-phosphate. Phosphatidate + CoA <=> 1-Acyl-sn-glycerol 3-phosphate + Acyl-CoA (R02241, EC 2.3.1.51). Catalysed by 1-acyl-sn-glycerol-3-phosphate acyltransferase: GSU2072, GSU3116.
  1,2-Diacyl-sn-glycerol <=> Phosphatidate. ATP + 1,2-Diacyl-sn-glycerol <=> ADP + Phosphatidate (R02240, EC 2.7.1.107). Catalysed by diacylglycerol kinase (ATP): GSU2283.
  ADP <=> ATP. ATP + NDP <=> ADP + Nucleoside triphosphate (R00331, EC 2.7.4.6). Catalysed by nucleoside-diphosphate kinase: ndk (GSU1110).
  L-Glutamate 5-semialdehyde <=> L-Glutamyl 5-phosphate. L-Glutamate 5-semialdehyde + Orthophosphate + NADP+ <=> L-Glutamyl 5-phosphate + NADPH + H+ (R03313, EC 1.2.1.41). Catalysed by glutamate-5-semialdehyde dehydrogenase: proA (GSU3211).
  N-Acetyl-L-glutamate 5-semialdehyde <=> N-Acetyl-L-glutamate 5-phosphate. N-Acetyl-L-glutamate 5-semialdehyde + Orthophosphate + NADP+ <=> N-Acetyl-L-glutamate 5-phosphate + NADPH + H+ (R03443, EC 1.2.1.38). Catalysed by N-acetyl-gamma-glutamyl-phosphate reductase: argC (GSU2874).
  S-Adenosylmethioninamine + Putrescine <=> Spermidine. S-Adenosylmethioninamine + Putrescine <=> 5'-Methylthioadenosine + Spermidine (R01920, EC 2.5.1.16). Catalysed by spermidine synthase: GSU2502.
  sn-Glycerol 3-phosphate <=> Glycerone phosphate. sn-Glycerol 3-phosphate + NAD+ <=> Glycerone phosphate + NADH + H+ (R00842, EC 1.1.1.94). Catalysed by glycerol-3-phosphate dehydrogenase (NAD(P)+): gpsA (GSU0006).
  sn-Glycerol 3-phosphate <=> Glycerone phosphate. sn-Glycerol 3-phosphate + NADP+ <=> Glycerone phosphate + NADPH + H+ (R00844, EC 1.1.1.94). Catalysed by glycerol-3-phosphate dehydrogenase (NAD(P)+): gpsA.
  sn-Glycerol 3-phosphate <=> Glycerone phosphate. sn-Glycerol 3-phosphate + FAD <=> Glycerone phosphate + FADH2 (R00848, EC 1.1.5.3). Catalysed by glycerol-3-phosphate dehydrogenase: glpA (GSU2761).
  sn-Glycerol 3-phosphate <=> 1-Acyl-sn-glycerol 3-phosphate. Acyl phosphate + sn-Glycerol 3-phosphate <=> 1-Acyl-sn-glycerol 3-phosphate + Orthophosphate (R12241, EC 2.3.1.275). Catalysed by acyl phosphate:glycerol-3-phosphate acyltransferase: plsY (GSU0507).
  D-Ribulose 5-phosphate <=> D-Xylulose 5-phosphate (R01529, EC 5.1.3.1). Catalysed by ribulose-phosphate 3-epimerase: rpe (GSU3374).
  2-Polyprenyl-6-methoxy-1,4-benzoquinone <=> 2-Polyprenyl-3-methyl-6-methoxy-1,4-benzoquinone. 2-Polyprenyl-6-methoxy-1,4-benzoquinone + S-Adenosyl-L-methionine <=> 2-Polyprenyl-3-methyl-6-methoxy-1,4-benzoquinone + S-Adenosyl-L-homocysteine (R08774). Catalysed by demethylmenaquinone methyltransferase / 2-methoxy-6-polyprenyl-1,4-benzoquinol methylase: GSU0867.
  D-Fructose 6-phosphate <=> D-Fructose 1,6-bisphosphate. ATP + D-Fructose 6-phosphate <=> ADP + D-Fructose 1,6-bisphosphate (R00756, EC 2.7.1.11). Catalysed by 6-phosphofructokinase 1: pfk-2 (GSU2068); ATP-dependent phosphofructokinase / diphosphate-dependent phosphofructokinase: pfk-1 (GSU1703).
  D-Fructose 1,6-bisphosphate <=> Glycerone phosphate + D-Glyceraldehyde 3-phosphate (R01068, EC 4.1.2.13). Catalysed by fructose-bisphosphate aldolase, class II: GSU1193, GSU1245.
  D-Glyceraldehyde 3-phosphate <=> Glycerone phosphate (R01015, EC 5.3.1.1). Catalysed by triosephosphate isomerase (TIM): tpi (GSU3627).
  D-Glyceraldehyde 3-phosphate <=> 3-Phospho-D-glyceroyl phosphate. D-Glyceraldehyde 3-phosphate + Orthophosphate + NAD+ <=> 3-Phospho-D-glyceroyl phosphate + NADH + H+ (R01061, EC 1.2.1.12). Catalysed by glyceraldehyde 3-phosphate dehydrogenase (phosphorylating): gapA (GSU1629).
  D-Glyceraldehyde 3-phosphate + D-Fructose 6-phosphate <=> D-Erythrose 4-phosphate + D-Xylulose 5-phosphate. D-Fructose 6-phosphate + D-Glyceraldehyde 3-phosphate <=> D-Erythrose 4-phosphate + D-Xylulose 5-phosphate (R01067, EC 2.2.1.1). Catalysed by transketolase: tklB (GSU2918), tklA (GSU2919), tkt (GSU3423).
  D-Glyceraldehyde 3-phosphate + Sedoheptulose 7-phosphate <=> D-Xylulose 5-phosphate + D-Ribose 5-phosphate. Sedoheptulose 7-phosphate + D-Glyceraldehyde 3-phosphate <=> D-Ribose 5-phosphate + D-Xylulose 5-phosphate (R01641, EC 2.2.1.1). Catalysed by transketolase: tklB, tklA, tkt.
  D-Ribose 5-phosphate <=> 5-Phospho-alpha-D-ribose 1-diphosphate. ATP + D-Ribose 5-phosphate <=> AMP + 5-Phospho-alpha-D-ribose 1-diphosphate (R01049, EC 2.7.6.1). Catalysed by ribose-phosphate pyrophosphokinase: prsA (GSU0661).
  D-Ribose 5-phosphate <=> D-Ribulose 5-phosphate (R01056, EC 5.3.1.6). Catalysed by ribose 5-phosphate isomerase B: rpiB (GSU1606).
  D-Glyceraldehyde 3-phosphate + Sedoheptulose 7-phosphate <=> D-Erythrose 4-phosphate + D-Fructose 6-phosphate. Sedoheptulose 7-phosphate + D-Glyceraldehyde 3-phosphate <=> D-Erythrose 4-phosphate + D-Fructose 6-phosphate (R08575, EC 2.2.1.2). Catalysed by transaldolase: GSU2977.
  D-Fructose 6-phosphate <=> D-Fructose 1,6-bisphosphate. D-Fructose 1,6-bisphosphate + H2O <=> D-Fructose 6-phosphate + Orthophosphate (R00762, EC 3.1.3.11). Catalysed by fructose-1,6-bisphosphatase I: fbp (GSU1651).
  D-Fructose 6-phosphate <=> D-Fructose 1,6-bisphosphate. Diphosphate + D-Fructose 6-phosphate <=> Orthophosphate + D-Fructose 1,6-bisphosphate (R00764, EC 2.7.1.90). Catalysed by ATP-dependent phosphofructokinase / diphosphate-dependent phosphofructokinase: pfk-1.
  2-Oxoadipate <=> Glutaryl-CoA. 2-Oxoadipate + CoA + NAD+ <=> Glutaryl-CoA + CO2 + NADH + H+ (R01933, EC 1.2.1.-). Catalysed by dihydrolipoyl dehydrogenase: lpdA-1, lpdA-2; 2-oxoglutarate dehydrogenase E2 component (dihydrolipoamide succinyltransferase): sucB.
  Indole <=> L-Tryptophan. L-Serine + Indole <=> L-Tryptophan + H2O (R00674, EC 4.2.1.20). Catalysed by tryptophan synthase alpha chain: trpA; tryptophan synthase beta chain: trpB1; tryptophan synthase beta chain: trpB2.
  L-Arginine <=> Agmatine. L-Arginine <=> Agmatine + CO2 (R00566, EC 4.1.1.19). Catalysed by arginine decarboxylase: speA (GSU2537).
  Agmatine <=> N-Carbamoylputrescine. Agmatine + H2O <=> N-Carbamoylputrescine + Ammonia (R01416, EC 3.5.3.12). Catalysed by agmatine deiminase: aguA (GSU1028).
  Agmatine <=> N1-[(S)-3-amino-3-carboxypropyl]agmatine. N1-[(S)-3-amino-3-carboxypropyl]agmatine + NADP+ + H2O <=> Agmatine + L-Aspartate 4-semialdehyde + NADPH + H+ (R13291, EC 1.5.1.55). Catalysed by carboxyaminopropylagmatine dehydrogenase: GSU2539.
  N1-[(S)-3-amino-3-carboxypropyl]agmatine <=> N1-(3-Aminopropyl)agmatine. N1-[(S)-3-amino-3-carboxypropyl]agmatine <=> N1-(3-Aminopropyl)agmatine + CO2 (R13284, EC 4.1.1.127). Catalysed by carboxyaminopropylagmatine decarboxylase: nspC (GSU2538).
  Prephenate <=> 3-(4-Hydroxyphenyl)pyruvate. Prephenate + NAD+ <=> 3-(4-Hydroxyphenyl)pyruvate + CO2 + NADH + H+ (R01728, EC 1.3.1.12). Catalysed by prephenate dehydrogenase: tyrA (GSU2607).
  Isocitrate <=> Oxalosuccinate. Isocitrate + NADP+ <=> Oxalosuccinate + NADPH + H+ (R01899, EC 1.1.1.42). Catalysed by isocitrate dehydrogenase: icd (GSU1465).
  Oxalosuccinate <=> 2-Oxoglutarate. Oxalosuccinate <=> 2-Oxoglutarate + CO2 (R00268, EC 1.1.1.42). Catalysed by isocitrate dehydrogenase: icd.
  (S)-Malate <=> Fumarate. (S)-Malate <=> Fumarate + H2O (R01082, EC 4.2.1.2). Catalysed by fumarate hydratase, class I: fumB (GSU0994).
  alpha-D-Glucose 6-phosphate <=> beta-D-Glucose 6-phosphate (R02739, EC 5.3.1.9). Catalysed by glucose-6-phosphate isomerase: pgi (GSU1311).
  alpha-D-Glucose 6-phosphate <=> beta-D-Fructose 6-phosphate (R02740, EC 5.3.1.9). Catalysed by glucose-6-phosphate isomerase: pgi.
  alpha-D-Glucose 6-phosphate <=> D-Fructose 6-phosphate (R13199, EC 5.3.1.9). Catalysed by glucose-6-phosphate isomerase: pgi.
  D-Glucose 6-phosphate <=> D-Glucose. ATP + D-Glucose <=> ADP + D-Glucose 6-phosphate (R00299, EC 2.7.1.2). Catalysed by glucokinase: GSU1702.
  D-Glucose 6-phosphate <=> D-Fructose 6-phosphate (R00771, EC 5.3.1.9). Catalysed by glucose-6-phosphate isomerase: pgi.
  1D-myo-Inositol 3-phosphate <=> myo-Inositol. 1D-myo-Inositol 3-phosphate + H2O <=> myo-Inositol + Orthophosphate (R01187, EC 3.1.3.25). Catalysed by myo-inositol-1(or 4)-monophosphatase: hisN (GSU0942).
  Starch <=> D-Glucose 1-phosphate. Starch + Orthophosphate <=> Amylose + D-Glucose 1-phosphate (R02111, EC 2.4.1.1). Catalysed by glycogen phosphorylase: GSU0371, glgP (GSU2066); 4-alpha-glucanotransferase: malQ (GSU1182).
  Starch <=> Maltose + Dextrin. Starch <=> Dextrin + Maltose (R02112, EC 3.2.1.1). Catalysed by maltose alpha-D-glucosyltransferase / alpha-amylase: treS (GSU2361).
  Maltodextrin <=> Maltose. Maltodextrin + H2O <=> Maltose (R11262, EC 3.2.1.1). Catalysed by maltose alpha-D-glucosyltransferase / alpha-amylase: treS.
  L-Homoserine <=> O-Succinyl-L-homoserine. Succinyl-CoA + L-Homoserine <=> CoA + O-Succinyl-L-homoserine (R01777, EC 2.3.1.46). Catalysed by homoserine O-acetyltransferase/O-succinyltransferase: metX (GSU2462).
  Succinate <=> Succinyl-CoA. ATP + Succinate + CoA <=> ADP + Orthophosphate + Succinyl-CoA (R00405, EC 6.2.1.5). Catalysed by succinyl-CoA synthetase alpha subunit: sucD (GSU1059); succinyl-CoA synthetase beta subunit: sucC (GSU1058).
  Succinate <=> Fumarate. Quinone + Succinate <=> Hydroquinone + Fumarate (R02164, EC 1.3.5.1). Catalysed by succinate dehydrogenase flavoprotein subunit: frdA (GSU1177); succinate dehydrogenase iron-sulfur subunit: frdB (GSU1178); succinate dehydrogenase cytochrome b subunit: frdC (GSU1176).
  L-Threonine <=> Glycine. L-Threonine <=> Glycine + Acetaldehyde (R00751, EC 4.1.2.48). Catalysed by threonine aldolase: ltaA (GSU3162), ltaE (GSU3408).
  L-Threonine <=> 2-Oxobutanoate. L-Threonine <=> 2-Oxobutanoate + Ammonia (R00996, EC 4.3.1.19). Catalysed by threonine dehydratase: tdcB.
  Fe-coproporphyrin III <=> Coproporphyrin III. Fe-coproporphyrin III + 2 H+ <=> Coproporphyrin III + Fe2+ (R11329, EC 4.99.1.9). Catalysed by protoporphyrin/coproporphyrin ferrochelatase: hemH.
  Aminofructose 6-phosphate <=> Iminoerythrose 4-phosphate. Aminofructose 6-phosphate + D-Ribose 5-phosphate <=> Iminoerythrose 4-phosphate + Sedoheptulose 7-phosphate (R06590, EC 2.2.1.1). Catalysed by transketolase: tklB, tklA, tkt.
  AMP <=> ADP. ATP + AMP <=> 2 ADP (R00127, EC 2.7.4.3). Catalysed by adenylate kinase: adk (GSU2836).
  IMP <=> 1-(5'-Phosphoribosyl)-5-formamido-4-imidazolecarboxamide. IMP + H2O <=> 1-(5'-Phosphoribosyl)-5-formamido-4-imidazolecarboxamide (R01127, EC 3.5.4.10). Catalysed by phosphoribosylaminoimidazolecarboxamide formyltransferase / IMP cyclohydrolase: purH (GSU0609).
  IMP <=> Xanthosine 5'-phosphate. IMP + NAD+ + H2O <=> Xanthosine 5'-phosphate + NADH + H+ (R01130, EC 1.1.1.205). Catalysed by IMP dehydrogenase: guaB (GSU2195).
  Xanthosine 5'-phosphate <=> Xanthine. Xanthosine 5'-phosphate + Diphosphate <=> Xanthine + 5-Phospho-alpha-D-ribose 1-diphosphate (R02142, EC 2.4.2.8). Catalysed by hypoxanthine phosphoribosyltransferase: GSU1017.
  Xanthosine 5'-phosphate <=> Xanthosine. Xanthosine 5'-phosphate + H2O <=> Xanthosine + Orthophosphate (R02719, EC 3.1.3.5). Catalysed by 5'/3'-nucleotidase: surE (GSU1523).
  Xanthosine <=> Xanthine. Xanthosine + Orthophosphate <=> Xanthine + alpha-D-Ribose 1-phosphate (R02297, EC 2.4.2.1). Catalysed by purine/pyrimidine-nucleoside phosphorylase: GSU1328.
  Sulfate <=> Adenylyl sulfate. ATP + Sulfate <=> Diphosphate + Adenylyl sulfate (R00529, EC 2.7.7.4). Catalysed by sulfate adenylyltransferase subunit 1: cysN (GSU1718); sulfate adenylyltransferase subunit 2: cysD (GSU1717).
  L-Asparagine <=> L-Aspartate. ATP + L-Aspartate + L-Glutamine + H2O <=> AMP + Diphosphate + L-Asparagine + L-Glutamate (R00578, EC 6.3.5.4). Catalysed by asparagine synthase (glutamine-hydrolysing): asnB (GSU1953).
  Ethanol <=> Acetaldehyde. Ethanol + NADP+ <=> Acetaldehyde + NADPH + H+ (R00746, EC 1.1.1.2). Catalysed by alcohol dehydrogenase (NADP+): mtd (GSU3125).
  Ethanol <=> Acetaldehyde. Ethanol + NAD+ <=> Acetaldehyde + NADH + H+ (R00754, EC 1.1.1.1). Catalysed by alcohol dehydrogenase, propanol-preferring: GSU0573.
  5-Phosphoribosylamine <=> 5-Phospho-alpha-D-ribose 1-diphosphate. 5-Phosphoribosylamine + Diphosphate + L-Glutamate <=> L-Glutamine + 5-Phospho-alpha-D-ribose 1-diphosphate + H2O (R01072, EC 2.4.2.14). Catalysed by amidophosphoribosyltransferase: purF (GSU1636).
  L-Leucine <=> 4-Methyl-2-oxopentanoate. L-Leucine + 2-Oxoglutarate <=> 4-Methyl-2-oxopentanoate + L-Glutamate (R01090, EC 2.6.1.42). Catalysed by branched-chain amino acid aminotransferase: ilvE.
  beta-D-Glucose <=> beta-D-Glucose 6-phosphate. ATP + beta-D-Glucose <=> ADP + beta-D-Glucose 6-phosphate (R01600, EC 2.7.1.2). Catalysed by glucokinase: GSU1702.
  Apo-[acyl-carrier protein] <=> Acyl-carrier protein. CoA + Apo-[acyl-carrier protein] <=> Adenosine 3',5'-bisphosphate + Acyl-carrier protein (R01625, EC 2.7.8.7). Catalysed by holo-[acyl-carrier protein] synthase: acpS (GSU1803).
  alpha-D-Glucose <=> alpha-D-Glucose 6-phosphate. ATP + alpha-D-Glucose <=> ADP + alpha-D-Glucose 6-phosphate (R01786, EC 2.7.1.2). Catalysed by glucokinase: GSU1702.
  N-Acetylornithine <=> N-Acetyl-L-glutamate 5-semialdehyde. N-Acetylornithine + 2-Oxoglutarate <=> N-Acetyl-L-glutamate 5-semialdehyde + L-Glutamate (R02283, EC 2.6.1.11). Catalysed by acetylornithine/N-succinyldiaminopimelate aminotransferase: argD (GSU0151).
  (S)-3-Hydroxybutanoyl-CoA <=> Crotonoyl-CoA. (S)-3-Hydroxybutanoyl-CoA <=> Crotonoyl-CoA + H2O (R03026, EC 4.2.1.150). Catalysed by short-chain-enoyl-CoA hydratase: GSU1377.
  5-Phosphoribosylamine <=> 5'-Phosphoribosylglycinamide. ATP + 5-Phosphoribosylamine + Glycine <=> ADP + Orthophosphate + 5'-Phosphoribosylglycinamide (R04144, EC 6.3.4.13). Catalysed by phosphoribosylamine---glycine ligase: purD (GSU0610).
  5'-Phosphoribosylglycinamide <=> 5'-Phosphoribosyl-N-formylglycinamide. 10-Formyltetrahydrofolate + 5'-Phosphoribosylglycinamide <=> Tetrahydrofolate + 5'-Phosphoribosyl-N-formylglycinamide (R04325, EC 2.1.2.2). Catalysed by phosphoribosylglycinamide formyltransferase 1: purN (GSU1759).
  5'-Phosphoribosyl-N-formylglycinamide <=> 2-(Formamido)-N1-(5'-phosphoribosyl)acetamidine. ATP + 5'-Phosphoribosyl-N-formylglycinamide + L-Glutamine + H2O <=> ADP + Orthophosphate + 2-(Formamido)-N1-(5'-phosphoribosyl)acetamidine + L-Glutamate (R04463, EC 6.3.5.3). Catalysed by phosphoribosylformylglycinamidine synthase subunit PurQ / glutaminase: purQ; phosphoribosylformylglycinamidine synthase subunit PurSL: purSL (GSU1634).
  2-(Formamido)-N1-(5'-phosphoribosyl)acetamidine <=> Aminoimidazole ribotide. ATP + 2-(Formamido)-N1-(5'-phosphoribosyl)acetamidine <=> ADP + Orthophosphate + Aminoimidazole ribotide (R04208, EC 6.3.3.1). Catalysed by phosphoribosylformylglycinamidine cyclo-ligase: purM (GSU1758).
  5-Carboxyamino-1-(5-phospho-D-ribosyl)imidazole <=> 1-(5-Phospho-D-ribosyl)-5-amino-4-imidazolecarboxylate (R07405, EC 5.4.99.18). Catalysed by 5-(carboxyamino)imidazole ribonucleotide mutase: purE-1 (GSU0611), purE-2 (GSU2306).
  1-(5-Phospho-D-ribosyl)-5-amino-4-imidazolecarboxylate <=> 1-(5'-Phosphoribosyl)-5-amino-4-(N-succinocarboxamide)-imidazole. ATP + 1-(5-Phospho-D-ribosyl)-5-amino-4-imidazolecarboxylate + L-Aspartate <=> ADP + Orthophosphate + 1-(5'-Phosphoribosyl)-5-amino-4-(N-succinocarboxamide)-imidazole (R04591, EC 6.3.2.6). Catalysed by phosphoribosylaminoimidazole-succinocarboxamide synthase: purC (GSU2091).
  1-(5'-Phosphoribosyl)-5-amino-4-(N-succinocarboxamide)-imidazole <=> 1-(5'-Phosphoribosyl)-5-amino-4-imidazolecarboxamide. 1-(5'-Phosphoribosyl)-5-amino-4-(N-succinocarboxamide)-imidazole <=> Fumarate + 1-(5'-Phosphoribosyl)-5-amino-4-imidazolecarboxamide (R04559, EC 4.3.2.2). Catalysed by adenylosuccinate lyase: purB (GSU1632).
  1-(5'-Phosphoribosyl)-5-amino-4-imidazolecarboxamide <=> 1-(5'-Phosphoribosyl)-5-formamido-4-imidazolecarboxamide. 10-Formyltetrahydrofolate + 1-(5'-Phosphoribosyl)-5-amino-4-imidazolecarboxamide <=> Tetrahydrofolate + 1-(5'-Phosphoribosyl)-5-formamido-4-imidazolecarboxamide (R04560, EC 2.1.2.3). Catalysed by phosphoribosylaminoimidazolecarboxamide formyltransferase / IMP cyclohydrolase: purH.
  2-Octaprenyl-6-methoxy-1,4-benzoquinone <=> 2-Octaprenyl-3-methyl-6-methoxy-1,4-benzoquinone. 2-Octaprenyl-6-methoxy-1,4-benzoquinone + S-Adenosyl-L-methionine <=> 2-Octaprenyl-3-methyl-6-methoxy-1,4-benzoquinone + S-Adenosyl-L-homocysteine (R04990). Catalysed by demethylmenaquinone methyltransferase / 2-methoxy-6-polyprenyl-1,4-benzoquinol methylase: GSU0867.
  Diplopterol <=> Squalene. Squalene + H2O <=> Diplopterol (R07323, EC 4.2.1.129). Catalysed by squalene-hopene/tetraprenyl-beta-curcumene cyclase: shc-1 (GSU0688), shc-2 (GSU3061).
  UDP-glucose <=> D-Glucose 1-phosphate. UTP + D-Glucose 1-phosphate <=> Diphosphate + UDP-glucose (R00289, EC 2.7.7.9). Catalysed by UTP--glucose-1-phosphate uridylyltransferase: galU (GSU0859).
  UDP-glucose <=> alpha,alpha'-Trehalose 6-phosphate. UDP-glucose + alpha-D-Glucose 6-phosphate <=> UDP + alpha,alpha'-Trehalose 6-phosphate (R02737, EC 2.4.1.15). Catalysed by trehalose 6-phosphate synthase: otsA (GSU2337).
  alpha,alpha'-Trehalose 6-phosphate <=> alpha,alpha-Trehalose. alpha,alpha'-Trehalose 6-phosphate + H2O <=> alpha,alpha-Trehalose + Orthophosphate (R02778, EC 3.1.3.12). Catalysed by trehalose 6-phosphate phosphatase: GSU2302, otsB (GSU2336).
  (S)-3-Methyl-2-oxopentanoic acid + Enzyme N6-(lipoyl)lysine <=> [Dihydrolipoyllysine-residue (2-methylpropanoyl)transferase] S-(2-methylbutanoyl)dihydrolipoyllysine + CO2 (R04225, EC 1.2.4.4). Catalysed by 2-oxoisovalerate dehydrogenase E1 component: GSU3019.
  Enzyme N6-(dihydrolipoyl)lysine + NAD+ <=> Enzyme N6-(lipoyl)lysine + NADH + H+ (R07618, EC 1.8.1.4). Catalysed by dihydrolipoyl dehydrogenase: lpdA-1, lpdA-2.

[Other genes on the map]
  ppdK (GSU0580): pyruvate phosphate dikinase [K01006; EC 2.7.9.1]
  plsX (GSU1600): acyl-(acyl carrier protein)--phosphate acyltransferase [K03621; EC 2.3.1.274]
  aguB (GSU1027): N-carbamylputrescine amidohydrolase [K12251; EC 3.5.1.53]
  GSU2488: ornithine cyclodeaminase [K28013; EC 4.3.1.12]

[Modules complete in this genome]
  Lysine biosynthesis, DAP aminotransferase pathway, aspartate => lysine (M00527)
  Valine/isoleucine biosynthesis, pyruvate => valine / 2-oxobutanoate => isoleucine (M00019)
  Cysteine biosynthesis, serine => cysteine (M00021)
  Shikimate pathway, phosphoenolpyruvate + erythrose-4P => chorismate (M00022)
  Tryptophan biosynthesis, chorismate => tryptophan (M00023)
  Leucine biosynthesis, 2-oxoisovalerate => 2-oxoisocaproate (M00432)
  dTDP-L-Rha biosynthesis, Glc-1P => dTDP-L-Rha (M00793)
